D-Glutamine and D-glutamate metabolism in Pelosinus fermentans JBW45
Subsystem of KBase model GCF_000271665.2, a genome-scale metabolic model of Pelosinus fermentans JBW45. It holds 3 reactions and 4 genes.
The model file names no subsystems; reactions are grouped by the subsystem or pathway that their identifiers have in BiGG, VMH, KEGG or MetaCyc, so a group may be only a fragment of its pathway.

1. UDP-N-acetylmuramate:L-alanine ligase (ADP-forming) (rxn02286_c0), EC 6.3.2.8
   ATP + L-Alanine + UDP-MurNAc -> ADP + Phosphate + H+ + UDP-N-acetylmuramoyl-L-alanine  (cytosol)
   Genes: JBW_RS10105

2. UDP-N-acetylmuramoyl-L-alanine:D-glutamate ligase(ADP-forming) (rxn02008_c0), EC 6.3.2.9
   ATP + D-Glutamate + UDP-N-acetylmuramoyl-L-alanine -> ADP + Phosphate + H+ + UDP-N-acetylmuramoyl-L-alanyl-D-glutamate  (cytosol)
   Genes: JBW_RS10090

3. glutamate racemase (rxn00193_c0), EC 5.1.1.3
   L-Glutamate <-> D-Glutamate  (cytosol)
   Genes: JBW_RS07460 and JBW_RS04660